AGORA2 Streptococcus agalactiae STIR CD 24: genome-scale metabolic model of Streptococcus agalactiae STIR CD 24 (version 2.01)
AGORA2 reconstructs the metabolism of human-associated microbes: drafts from KBase/ModelSEED refined with the DEMETER pipeline (Heinken et al. 2023, PMID 36658342).

The model has 2187 reactions, 1969 metabolites and 891 genes. Metabolites by compartment: cytosol 1508, extracellular space 461.

Subsystems (reactions, genes):
- Exchange/demand reaction: 475, 123
- Transport, extracellular: 464, 128
- Drug metabolism: 171, 2
- Glycerophospholipid metabolism: 133, 43
- Fatty acid synthesis: 120, 9
- Nucleotide interconversion: 70, 50
- Cell wall biosynthesis: 61, 35
- Glycolysis/gluconeogenesis: 34, 47
- Folate metabolism: 29, 28
- Xenobiotics metabolism: 27, 22
- Methionine and cysteine metabolism: 23, 28
- Pyruvate metabolism: 23, 38
- Pyrimidine synthesis: 22, 20
- Ubiquinone and other terpenoid-quinone biosynthesis: 20, 4
- Starch and sucrose metabolism: 19, 12
- Arginine and proline metabolism: 18, 27
- Aminosugar metabolism: 18, 31
- Peptide metabolism: 18, 2
- Fructose and mannose metabolism: 17, 27
- Pentose phosphate pathway: 17, 34
- Glycine, serine, alanine, and threonine metabolism: 16, 17
- Flavonoid, isoflavonoid, and polyphenol metabolism: 16, 12
- Pentose and glucuronate interconversions: 15, 20
- Purine catabolism: 14, 16
- Reactions with no subsystem: 14, 19
- NAD metabolism: 14, 16
- Vitamin B2 metabolism: 13, 15
- Histidine metabolism: 13, 5
- Pyrimidine catabolism: 12, 13
- Valine, leucine, and isoleucine metabolism: 12, 6
- Fatty acid oxidation: 11, 11
- Purine synthesis: 11, 10
- Phenylalanine metabolism: 11, 15
- CoA synthesis: 10, 11
- Propanoate metabolism: 10, 18
- Vitamin B12 metabolism: 10, 0
- Thiamine metabolism: 10, 17
- Alanine and aspartate metabolism: 8, 8
- Terpenoid backbone biosynthesis: 8, 6
- Galactose metabolism: 8, 12
- Miscellaneous: 8, 11
- Beta-alanine metabolism: 7, 11
- Heme synthesis: 7, 1
- Squalene and cholesterol synthesis: 7, 14
- Vitamin B6 metabolism: 6, 5
- Tryptophan metabolism: 6, 6
- Glyoxylate and dicarboxylate metabolism: 6, 7
- Inositol phosphate metabolism: 6, 5
- Plant polysaccharide degradation: 5, 4
- Lysine metabolism: 5, 4
- Butanoate metabolism: 5, 10
- Sulfur metabolism: 5, 10
- Glutamate metabolism: 5, 5
- Glutathione metabolism: 5, 6
- Urea cycle: 5, 6
- Nucleotide salvage pathway: 4, 8
- Nucleotide sugar metabolism: 4, 9
- Tetrahydrobiopterin metabolism: 4, 4
- Cholesterol metabolism: 4, 3
- O-glycan degradation: 4, 1
- Vitamin A metabolism: 4, 6
- Tyrosine metabolism: 3, 9
- Bile acid metabolism: 3, 5
- Geraniol degradation: 3, 5
- Fatty acid biosynthesis: 3, 1
- Benzoate degradation: 2, 3
- Zeatin biosynthesis: 2, 2
- Toluene degradation: 2, 2
- Aminobenzoate degradation: 2, 2
- N-glycan degradation: 2, 1
- Ascorbate and aldarate metabolism: 2, 4
- Biotin metabolism: 2, 5
- Atrazine degradation: 2, 4
- C5-branched dibasic acid metabolism: 2, 4
- tRNA Charging: 2, 1
- Bile acid synthesis: 2, 4
- Lipopolysaccharide biosynthesis: 2, 3
- Histone phosphorylation: 2, 4
- Limonene and pinene degradation: 2, 2
- Unassigned: 2, 5
- Selenoamino acid metabolism: 2, 4
- ROS detoxification: 2, 2
- Taurine and hypotaurine metabolism: 2, 5
- Others: 2, 5
- Carbon fixation pathways in prokaryotes: 1, 1
- Steroid metabolism: 1, 1
- Sphingolipid metabolism: 1, 2
- Biosynthesis of siderophore group nonribosomal peptides: 1, 3
- Primary amine metabolism: 1, 3
- Citric acid cycle: 1, 2
- Cyanoamino acid metabolism: 1, 3
- Oxidative phosphorylation: 1, 2
- Lipoate metabolism: 1, 2
- CoA catabolism: 1, 1